output_orthofinder_from_CFT073 (PaulineGHG/aucomana): poly(3-O-beta-D-glucopyranosyl-N-acetylgalactosamine 1-phosphate) wall teichoic acid biosynthesis
Organism: an organism or community that the file does not name
3 reactions and 3 genes.

reaction | equation | compartment | EC | gene rule | PMID
Putative glycerol-3-phosphate cytidyltransferase | sn-glycerol 3-phosphate + CTP + H+ => CDP-glycerol + diphosphate | cytosol | - | LF82_472 | -
Undecaprenyl-phosphate alpha-N-acetylglucosaminyltransferase | UDP-N-acetyl-α-D-glucosamine + di-trans,octa-cis-undecaprenyl phosphate => α-D-GlcNAc-PP-Und + UMP | cytosol | - | LF82_1855 | -
UDP-N-acetylglucosamine 2-epimerase | UDP-N-acetyl-α-D-glucosamine <=> UDP-N-acetyl-α-D-mannosamine | cytosol | - | LF82_1859 | -